One subsystem of Acidaminococcus fermentans DSM 20731 (complicatedZ/CGP), a genome-scale metabolic model of Acidaminococcus fermentans DSM 20731: 14 reactions and 4 genes.
The model file names no subsystems; reactions are grouped by the subsystem or pathway that their identifiers have in BiGG, VMH, KEGG or MetaCyc, so a group may be only a fragment of its pathway.

reaction | equation | compartment | EC | gene rule | PMID
Caffeate carboxy-lyase | trans-caffeate + H+ → 3,4-Dihydroxystyrene + CO2 | cytosol | - | WP_009897704.1 | -
Caffeate carboxy-lyase | 3,4-Dihydroxystyrene + CO2 → trans-caffeate + H+ | cytosol | - | WP_009897704.1 | -
Coniferyl aldehyde:NADP oxidoreductase | Coniferaldehyde + H2O + NADP+ → Ferulate + 2 H+ + NADPH | cytosol | - | HMPREF0015_RS04950 or WP_004638159.1 | -
Coniferyl aldehyde:NADP oxidoreductase | Ferulate + 2 H+ + NADPH → Coniferaldehyde + H2O + NADP+ | cytosol | - | HMPREF0015_RS04950 or WP_004638159.1 | -
Coniferyl aldehyde:NAD oxidoreductase | Coniferaldehyde + H2O + NAD+ → Ferulate + 2 H+ + NADH | cytosol | - | WP_004638159.1 or HMPREF0015_RS04950 | -
Coniferyl aldehyde:NAD oxidoreductase | Ferulate + 2 H+ + NADH → Coniferaldehyde + H2O + NAD+ | cytosol | - | WP_004638159.1 or HMPREF0015_RS04950 | -
Caffeoyl-CoA:quinate O-(hydroxycinnamoyl)transferase | Caffeoyl-CoA + Quinate → Chlorogenate + CoA + H+ | cytosol | - | G370_RS0119750 | -
Caffeoyl-CoA:quinate O-(hydroxycinnamoyl)transferase | Chlorogenate + CoA + H+ → Caffeoyl-CoA + Quinate | cytosol | - | G370_RS0119750 | -
phenylacrylic acid decarboxylase | trans-4-coumarate + H+ → 4-Vinylphenol + CO2 | cytosol | - | WP_009897704.1 | -
phenylacrylic acid decarboxylase | 4-Vinylphenol + CO2 → trans-4-coumarate + H+ | cytosol | - | WP_009897704.1 | -
sinapoyl aldehyde:NADP oxidoreductase | H2O + NADP+ + Sinapaldehyde → 2 H+ + NADPH + Sinapate | cytosol | - | WP_004638159.1 or HMPREF0015_RS04950 | -
sinapoyl aldehyde:NADP oxidoreductase | 2 H+ + NADPH + Sinapate → H2O + NADP+ + Sinapaldehyde | cytosol | - | WP_004638159.1 or HMPREF0015_RS04950 | -
sinapoyl aldehyde:NAD oxidoreductase | H2O + NAD+ + Sinapaldehyde → 2 H+ + NADH + Sinapate | cytosol | - | HMPREF0015_RS04950 or WP_004638159.1 | -
sinapoyl aldehyde:NAD oxidoreductase | 2 H+ + NADH + Sinapate → H2O + NAD+ + Sinapaldehyde | cytosol | - | HMPREF0015_RS04950 or WP_004638159.1 | -

Genes: WP_009897704.1, HMPREF0015_RS04950, WP_004638159.1, G370_RS0119750

Subsystem: Phenylpropanoid biosynthesis